One subsystem of SRR9275227.asm1 (Gibbons-Lab/2021_microbiome_course_data), a genome-scale metabolic model of an organism or community that the file does not name: 4 reactions and 4 genes.
The model file names no subsystems; reactions are grouped by the subsystem or pathway that their identifiers have in BiGG, VMH, KEGG or MetaCyc, so a group may be only a fragment of its pathway.

1. 2-dehydro-3-deoxy-phosphogluconate aldolase, EC 4.1.3.16, 4.1.3.42
   4 Hydroxy 2 oxoglutarate <=> Glyoxylate + Pyruvate  (cytosol)

2. Glyoxylate oxidase
   Glyoxylate + H2O + NAD+ => 2 H+ + NADH + Oxalate  (cytosol)
   Genes: k141_37_29 or k141_38_168

3. Serine-glyoxilate aminotransferase, EC 2.6.1.45
   Glyoxylate + L-Serine <=> Glycine + Hydroxypyruvate  (cytosol)

4. (3R)-3-Hydroxybutanoyl-CoA hydro-lyase, EC 4.2.1.55
   (R)-3-Hydroxybutyryl-CoA <=> Crotonoyl-CoA + H2O  (cytosol)
   Genes: k141_69_11 or k141_69_12

Genes: k141_37_29, k141_38_168, k141_69_11, k141_69_12

Subsystem: Glyoxylate and dicarboxylate metabolism